One subsystem of SRR22360833_bin.19 (ParkinsonLab/Chicken_microbiome), a genome-scale metabolic model of an organism or community that the file does not name: 22 reactions and 1 gene.

- CoA + 3-Oxoadipyl-CoA -> Acetyl-CoA + Succinyl-CoA in the cytosol. Succinyl-CoA:acetyl-CoA C-acyltransferase (EC 2.3.1.9, 2.3.1.16), encoded by k141_23824_975_2147.
- Acetyl-CoA + Propionyl-CoA <-> CoA + 2-Methylacetoacetyl-CoA in the cytosol. acetyl-CoA:propanoyl-CoA 2-C-acetyltransferase (EC 2.3.1.9, 2.3.1.16), encoded by k141_23824_975_2147.
- Acetyl-CoA + Butyryl-CoA <-> CoA + 3-Oxohexanoyl-CoA in the cytosol. butanoyl-CoA:acetyl-CoA C-butanoyltransferase (EC 2.3.1.9, 2.3.1.16), encoded by k141_23824_975_2147.
- Acetyl-CoA + Octanoyl-CoA <-> CoA + 3-Oxodecanoyl-CoA in the cytosol. Octanoyl-CoA:acetyl-CoA C-acyltransferase (EC 2.3.1.9, 2.3.1.16), encoded by k141_23824_975_2147.
- Acetyl-CoA + Myristoyl-CoA <-> CoA + 3-Oxopalmitoyl-CoA in the cytosol. myristoyl-CoA:acetylCoA C-myristoyltransferase (EC 2.3.1.9, 2.3.1.16), encoded by k141_23824_975_2147.
- Acetyl-CoA + Decanoyl-CoA <-> CoA + 3-Oxododecanoyl-CoA in the cytosol. Decanoyl-CoA:acetyl-CoA C-acyltransferase (EC 2.3.1.9, 2.3.1.16), encoded by k141_23824_975_2147.
- Acetyl-CoA + Hexanoyl-CoA <-> CoA + 3-Oxooctanoyl-CoA in the cytosol. Hexanoyl-CoA:acetyl-CoA C-acyltransferase (EC 2.3.1.9, 2.3.1.16), encoded by k141_23824_975_2147.
- CoA + Benzoyl acetyl-CoA <-> H+ + Acetyl-CoA + Benzoyl-CoA in the cytosol. rxn03796 (EC 2.3.1.9, 2.3.1.16), encoded by k141_23824_975_2147.
- Acetyl-CoA + Acyl-CoA <-> CoA + 3-Oxoacyl-CoA in the cytosol. Acyl-CoA:acetyl-CoA C-acyltransferase (EC 2.3.1.9, 2.3.1.16), encoded by k141_23824_975_2147.
- Acetyl-CoA + Lauroyl-CoA <-> CoA + 3-Oxotetradecanoyl-CoA in the cytosol. Lauroyl-CoA:acetyl-CoA C-acyltransferase (EC 2.3.1.9, 2.3.1.16), encoded by k141_23824_975_2147.
- Acetyl-CoA + OPC6-CoA <-> CoA + 3-Oxo-OPC8-CoA in the cytosol. rxn07681 (EC 2.3.1.9, 2.3.1.16), encoded by k141_23824_975_2147.
- Acetyl-CoA + OPC4-CoA <-> CoA + 3-Oxo-OPC6-CoA in the cytosol. rxn07685 (EC 2.3.1.9, 2.3.1.16), encoded by k141_23824_975_2147.
- Acetyl-CoA + (+)-7-Isojasmonic acid CoA <-> CoA + 3-Oxo-OPC4-CoA in the cytosol. rxn07689 (EC 2.3.1.9, 2.3.1.16), encoded by k141_23824_975_2147.
- Acetyl-CoA + (4Z,7Z,10Z,13Z,16Z,19Z)-Docosahexaenoyl-CoA <-> CoA + (6Z,9Z,12Z,15Z,18Z,21Z)-3-Oxotetracosahexa-6,9,12,15,18,21-enoyl-CoA in the cytosol. rxn07727 (EC 2.3.1.9, 2.3.1.16), encoded by k141_23824_975_2147.
- Acetyl-CoA + (4Z,7Z,10Z,13Z,16Z)-Docosapentaenoyl-CoA <-> CoA + (6Z,9Z,12Z,15Z,18Z)-3-Oxotetracosapenta-6,9,12,15,18-enoyl-CoA in the cytosol. rxn07743 (EC 2.3.1.9, 2.3.1.16), encoded by k141_23824_975_2147.
- CoA + 7-Methyl-3-oxo-6-octenoyl-CoA <-> Acetyl-CoA + 5-Methylhex-4-enoyl-CoA in the cytosol. 7-methyl-3-oxo-6-octenoyl-CoA:acetyl-CoA C-acyltransferase (EC 2.3.1.9, 2.3.1.16), encoded by k141_23824_975_2147.
- CoA + 5-Methyl-3-oxo-4-hexenoyl-CoA <-> H+ + Acetyl-CoA + Dimethylacryloyl-CoA in the cytosol. 3-methylcrotonyl-CoA:acetyl-CoA C-acyltransferase (EC 2.3.1.9, 2.3.1.16), encoded by k141_23824_975_2147.
- CoA + 3-Oxostearoyl-CoA -> H+ + Acetyl-CoA + Palmitoyl-CoA in the cytosol. 3-ketoacyl-CoA thiolase (EC 2.3.1.9, 2.3.1.16), encoded by k141_23824_975_2147.
- Propionyl-CoA + Choloyl-CoA <-> CoA + 3alpha,7alpha,12alpha-Trihydroxy-5beta-24-oxocholestanoyl-CoA in the cytosol. 3alpha,7alpha,12alpha-trihydroxy-5beta-cholanoyl-CoA:propanoyl-CoA C-acyltransferase (EC 2.3.1.176, 2.3.1.154), encoded by k141_23824_975_2147.
- CoA + 3alpha,7alpha-Dihydroxy-5beta-24-oxocholestanoyl-CoA -> Propionyl-CoA + Chenodeoxyglycocholoyl-CoA in the cytosol. acetyl-CoA C-acyltransferase, putative / 3-ketoacyl-CoA thiolase, putative (EC 2.3.1.9, 2.3.1.16), encoded by k141_23824_975_2147.
- Propionyl-CoA + 4,8,12-Trimethyltridecanoyl-CoA <-> CoA + 3-Oxopristanoyl-CoA in the cytosol. 4,8,12-Trimethyltridecanoyl-CoA:propanoyl-CoA C2-4,8,12-trimethyltridecanoyltransferase (EC 2.3.1.176, 2.3.1.154), encoded by k141_23824_975_2147.
- Propionyl-CoA + Chenodeoxycholoyl-CoA <-> CoA + 3alpha,7alpha-Dihydroxy-5beta-24-oxocholestanoyl-CoA in the cytosol. Propanoyl-CoA:acetyl-CoA C-acyltransferase (EC 2.3.1.176, 2.3.1.154), encoded by k141_23824_975_2147.

Subsystem: sitosterol degradation to androstenedione